A KEGG organism pathway
Organism: Rhodamnia argentea (silver malletwood) (Eukaryotes > Plants > Eudicots > Myrtle family)
Projected from a reference pathway through KEGG orthologs, so not all of it need apply to this organism.

[Reaction sequence 1]
(1) ADP => dADP. dADP + Thioredoxin disulfide + H2O <=> Thioredoxin + ADP (R02017, EC 1.17.4.1). Catalysed by ribonucleoside-diphosphate reductase subunit M1: 115727830, 115729949; ribonucleoside-diphosphate reductase subunit M2: 115744827, 115751079.
(2) dADP <=> dATP. ATP + dADP <=> ADP + dATP (R01137, EC 2.7.4.6). Catalysed by nucleoside-diphosphate kinase: 115726595, 115742823, 115747954, 115749470.
(3) New starting compound: GDP => dGDP. dGDP + Thioredoxin disulfide + H2O <=> GDP + Thioredoxin (R02019, EC 1.17.4.1). Catalysed by ribonucleoside-diphosphate reductase subunit M1: 115727830, 115729949; ribonucleoside-diphosphate reductase subunit M2: 115744827, 115751079.
(4) dGDP <=> dGTP. ATP + dGDP <=> ADP + dGTP (R01857, EC 2.7.4.6). Catalysed by nucleoside-diphosphate kinase: 115726595, 115742823, 115747954, 115749470.
(5) New starting compound: CDP => dCDP. dCDP + Thioredoxin disulfide + H2O <=> Thioredoxin + CDP (R02024, EC 1.17.4.1). Catalysed by ribonucleoside-diphosphate reductase subunit M1: 115727830, 115729949; ribonucleoside-diphosphate reductase subunit M2: 115744827, 115751079.
(6) dCDP <=> dCTP. ATP + dCDP <=> ADP + dCTP (R02326, EC 2.7.4.6). Catalysed by nucleoside-diphosphate kinase: 115726595, 115742823, 115747954, 115749470.
(7) New starting compound: UDP <=> dUDP. dUDP + Thioredoxin disulfide + H2O <=> Thioredoxin + UDP (R02018, EC 1.17.4.1). Catalysed by ribonucleoside-diphosphate reductase subunit M1: 115727830, 115729949; ribonucleoside-diphosphate reductase subunit M2: 115744827, 115751079.
(8) dUDP <=> dUTP. ATP + dUDP <=> ADP + dUTP (R02331, EC 2.7.4.6). Catalysed by nucleoside-diphosphate kinase: 115726595, 115742823, 115747954, 115749470.

[Reaction sequence 2]
(1) UDP <=> dUDP. Reaction R02018 (115727830, 115729949, 115744827, 115751079), as in step 7 of reaction sequence 1.
(2) dUDP <=> dUTP. Reaction R02331 (115726595, 115742823, 115747954, 115749470), as in step 8 of reaction sequence 1.
(3) dUTP => dUMP. dUTP + H2O <=> dUMP + Diphosphate (R02100, EC 3.6.1.23). Catalysed by dUTP diphosphatase: 115751632.
(4) dUMP => dTMP. dUMP + 5,10-Methylenetetrahydrofolate <=> Dihydrofolate + dTMP (R02101, EC 2.1.1.45). Catalysed by dihydrofolate reductase / thymidylate synthase: 115737167, 115738554.
(5) dTMP => dTDP. ATP + dTMP <=> ADP + dTDP (R02094, EC 2.7.4.9). Catalysed by dTMP kinase: 115739140.
(6) dTDP <=> dTTP. ATP + dTDP <=> ADP + dTTP (R02093, EC 2.7.4.6). Catalysed by nucleoside-diphosphate kinase: 115726595, 115742823, 115747954, 115749470.

[Reaction sequence 3]
(1) IMP => Xanthosine 5'-phosphate. IMP + NAD+ + H2O <=> Xanthosine 5'-phosphate + NADH + H+ (R01130, EC 1.1.1.205). Catalysed by IMP dehydrogenase: 115740643, 115753479.
(2) Xanthosine 5'-phosphate => GMP. ATP + Xanthosine 5'-phosphate + Ammonia <=> AMP + Diphosphate + GMP (R01230, EC 6.3.5.2). Catalysed by GMP synthase (glutamine-hydrolysing): 115746462. Alternatively: ATP + Xanthosine 5'-phosphate + L-Glutamine + H2O <=> AMP + Diphosphate + GMP + L-Glutamate (R01231, EC 6.3.5.2). Catalysed by GMP synthase (glutamine-hydrolysing): 115746462.
(3) GMP <=> GDP. ATP + GMP <=> ADP + GDP (R00332, EC 2.7.4.8). Catalysed by guanylate kinase: 115730081, 115744917.
(4) GDP <=> GTP. ATP + GDP <=> ADP + GTP (R00330, EC 2.7.4.6). Catalysed by nucleoside-diphosphate kinase: 115726595, 115742823, 115747954, 115749470.

[Reaction sequence 4]
(1) UMP <=> UDP. ATP + UMP <=> ADP + UDP (R00158, EC 2.7.4.14, 2.7.4.22). Catalysed by uridylate kinase: 115750464; UMP-CMP kinase: 115726335, 115728806, 115742769, 115753482.
(2) UDP <=> UTP. ATP + UDP <=> ADP + UTP (R00156, EC 2.7.4.6). Catalysed by nucleoside-diphosphate kinase: 115726595, 115742823, 115747954, 115749470.
(3) UTP => CTP. ATP + UTP + Ammonia <=> ADP + Orthophosphate + CTP (R00571, EC 6.3.4.2). Catalysed by CTP synthase: 115738571, 115742405, 115754975. Alternatively: ATP + UTP + L-Glutamine + H2O <=> ADP + Orthophosphate + CTP + L-Glutamate (R00573, EC 6.3.4.2). Catalysed by CTP synthase: 115738571, 115742405, 115754975.
(4) CTP <=> CDP. ATP + CDP <=> ADP + CTP (R00570, EC 2.7.4.6). Catalysed by nucleoside-diphosphate kinase: 115726595, 115742823, 115747954, 115749470.

[Reaction sequence 5]
(1) IMP => N6-(1,2-Dicarboxyethyl)-AMP. GTP + IMP + L-Aspartate <=> GDP + Orthophosphate + N6-(1,2-Dicarboxyethyl)-AMP (R01135, EC 6.3.4.4). Catalysed by adenylosuccinate synthase: 115733907, 115742957.
(2) N6-(1,2-Dicarboxyethyl)-AMP => AMP. N6-(1,2-Dicarboxyethyl)-AMP <=> Fumarate + AMP (R01083, EC 4.3.2.2). Catalysed by adenylosuccinate lyase: 115743660.
(3) AMP <=> ADP. ATP + AMP <=> 2 ADP (R00127, EC 2.7.4.3). Catalysed by adenylate kinase: 115739263, 115741317, 115741479, 115749617, 115749710, 115752564, 115754010; adenylate kinase: 115738328.
(4) ADP <=> ATP. ATP + NDP <=> ADP + Nucleoside triphosphate (R00331, EC 2.7.4.6). Catalysed by nucleoside-diphosphate kinase: 115726595, 115742823, 115747954, 115749470.

[Reaction sequence 6 (genes listed for only part of it)]
(1) AMP => IMP. AMP + H2O <=> IMP + Ammonia (R00181, EC 3.5.4.6). Catalysed by AMP deaminase: 115745766.
(2) IMP => Inosine. IMP + H2O <=> Inosine + Orthophosphate (R01126, EC 3.1.3.5). Catalysed by 5'/3'-nucleotidase: 115728411, 115738051, 115744894.
(3) From the substrate of step 1: AMP => Adenosine. AMP + H2O <=> Adenosine + Orthophosphate (R00183, EC 3.1.3.5). Catalysed by 5'/3'-nucleotidase: 115728411, 115738051, 115744894.
(4) Adenosine => Inosine. Reaction R01560. No gene is listed for this step.
(5) Inosine <=> Hypoxanthine. Reaction R01863. No gene is listed for this step.
(6) Hypoxanthine => Xanthine. Hypoxanthine + NAD+ + H2O <=> Xanthine + NADH + H+ (R01768, EC 1.17.1.4). Catalysed by xanthine dehydrogenase/oxidase: 115735273. Alternatively: Hypoxanthine + Oxygen + H2O <=> Xanthine + Hydrogen peroxide (R01769, EC 1.17.3.2). Catalysed by xanthine dehydrogenase/oxidase: 115735273.
(7) Xanthine => Urate. Xanthine + NAD+ + H2O <=> Urate + NADH + H+ (R02103, EC 1.17.1.4). Catalysed by xanthine dehydrogenase/oxidase: 115735273. Alternatively: Xanthine + H2O + Oxygen <=> Urate + Hydrogen peroxide (R02107, EC 1.17.3.2). Catalysed by xanthine dehydrogenase/oxidase: 115735273.

[Further reactions]
- GMP => Guanosine. GMP + H2O <=> Guanosine + Orthophosphate (R01227, EC 3.1.3.5). Catalysed by 5'/3'-nucleotidase: 115728411, 115738051, 115744894.
- ADP => AMP. ADP + H2O <=> AMP + Orthophosphate (R00122, EC 3.6.1.5). Catalysed by apyrase: 115734230, 115752233; apyrase: 115732771.
- Adenine <=> AMP. AMP + Diphosphate <=> Adenine + 5-Phospho-alpha-D-ribose 1-diphosphate (R00190, EC 2.4.2.7). Catalysed by adenine phosphoribosyltransferase: 115736980, 115737369, 115739574, 115746435, 115753718.
- Hypoxanthine => IMP. IMP + Diphosphate <=> Hypoxanthine + 5-Phospho-alpha-D-ribose 1-diphosphate (R01132, EC 2.4.2.8). Catalysed by hypoxanthine phosphoribosyltransferase: 115739291.
- GDP => GMP. GDP + H2O <=> GMP + Orthophosphate (R00328, EC 3.6.1.5). Catalysed by apyrase: 115734230, 115752233; apyrase: 115732771.
- dGMP => Deoxyguanosine. dGMP + H2O <=> Deoxyguanosine + Orthophosphate (R01968, EC 3.1.3.5, 3.1.3.89). Catalysed by 5'/3'-nucleotidase: 115728411, 115738051, 115744894; 5'-deoxynucleotidase: 115736217, 115756738.
- Guanine => GMP. GMP + Diphosphate <=> Guanine + 5-Phospho-alpha-D-ribose 1-diphosphate (R01229, EC 2.4.2.8). Catalysed by hypoxanthine phosphoribosyltransferase: 115739291.
- dGMP <=> dGDP. ATP + dGMP <=> ADP + dGDP (R02090, EC 2.7.4.8). Catalysed by guanylate kinase: 115730081, 115744917.
- CDP => CMP. CDP + H2O <=> CMP + Orthophosphate (R00514, EC 3.6.1.5). Catalysed by apyrase: 115734230, 115752233; apyrase: 115732771.
- Uracil => UMP. UMP + Diphosphate <=> Uracil + 5-Phospho-alpha-D-ribose 1-diphosphate (R00966, EC 2.4.2.9). Catalysed by uracil phosphoribosyltransferase: 115741983.
- UMP => Uridine. UMP + H2O <=> Uridine + Orthophosphate (R00963, EC 3.1.3.5). Catalysed by 5'/3'-nucleotidase: 115728411, 115738051, 115744894.
- Uridine => UMP. ATP + Uridine <=> ADP + UMP (R00964, EC 2.7.1.48). Catalysed by uridine kinase: 115741262, 115742139, 115749993, 115751055, 115754141, 115755247.
- Uridine => UMP. GTP + Uridine <=> GDP + UMP (R00968, EC 2.7.1.48). Catalysed by uridine kinase: 115741262, 115742139, 115749993, 115751055, 115754141, 115755247.
- Uridine => Uracil. Uridine + H2O <=> Uracil + D-Ribose (R01080, EC 3.2.2.3). Catalysed by uridine nucleosidase: 115739261, 115742264.
- CMP => Cytidine. CMP + H2O <=> Cytidine + Orthophosphate (R00511, EC 3.1.3.5, 3.1.3.91). Catalysed by 5'/3'-nucleotidase: 115728411, 115738051, 115744894; 7-methylguanosine nucleotidase: 115750286.
- Cytidine => CMP. ATP + Cytidine <=> ADP + CMP (R00513, EC 2.7.1.48). Catalysed by uridine kinase: 115741262, 115742139, 115749993, 115751055, 115754141, 115755247.
- CMP <=> CDP. ATP + CMP <=> ADP + CDP (R00512, EC 2.7.4.14). Catalysed by UMP-CMP kinase: 115726335, 115728806, 115742769, 115753482.
- Cytidine => CMP. GTP + Cytidine <=> GDP + CMP (R00517, EC 2.7.1.48). Catalysed by uridine kinase: 115741262, 115742139, 115749993, 115751055, 115754141, 115755247.
- Cytidine => Uridine. Cytidine + H2O <=> Uridine + Ammonia (R01878, EC 3.5.4.5). Catalysed by cytidine deaminase: 115740745.
- dCTP => dCMP. dCTP + H2O <=> dCMP + Diphosphate (R01668, EC 3.6.1.12). Catalysed by dCTP diphosphatase: 115731475, 115734943, 115745304, 115753964.
- dCMP => dUMP. dCMP + H2O <=> dUMP + Ammonia (R01663, EC 3.5.4.12). Catalysed by dCMP deaminase: 115741617.
- dUMP => dUDP. ATP + dUMP <=> ADP + dUDP (R02098, EC 2.7.4.9). Catalysed by dTMP kinase: 115739140.
- dUMP => Deoxyuridine. dUMP + H2O <=> Deoxyuridine + Orthophosphate (R02102, EC 3.1.3.5, 3.1.3.89). Catalysed by 5'/3'-nucleotidase: 115728411, 115738051, 115744894; 5'-deoxynucleotidase: 115736217, 115756738.
- Deoxyuridine => dUMP. ATP + Deoxyuridine <=> ADP + dUMP (R02099, EC 2.7.1.21). Catalysed by thymidine kinase: 115742944, 115747653.
- dCMP => Deoxycytidine. dCMP + H2O <=> Deoxycytidine + Orthophosphate (R01664, EC 3.1.3.5, 3.1.3.89). Catalysed by 5'/3'-nucleotidase: 115728411, 115738051, 115744894; 5'-deoxynucleotidase: 115736217, 115756738.
- dCMP <=> dCDP. ATP + dCMP <=> ADP + dCDP (R01665, EC 2.7.4.14). Catalysed by UMP-CMP kinase: 115726335, 115728806, 115742769, 115753482.
- Deoxycytidine => Deoxyuridine. Deoxycytidine + H2O <=> Deoxyuridine + Ammonia (R02485, EC 3.5.4.5). Catalysed by cytidine deaminase: 115740745.
- dTMP => Thymidine. dTMP + H2O <=> Thymidine + Orthophosphate (R01569, EC 3.1.3.5, 3.1.3.89). Catalysed by 5'/3'-nucleotidase: 115728411, 115738051, 115744894; 5'-deoxynucleotidase: 115736217, 115756738.
- Thymidine => dTMP. ATP + Thymidine <=> ADP + dTMP (R01567, EC 2.7.1.21). Catalysed by thymidine kinase: 115742944, 115747653.
- dTDP => dTMP. dTDP + H2O <=> dTMP + Orthophosphate (R02092, EC 3.6.1.5). Catalysed by apyrase: 115734230, 115752233; apyrase: 115732771.
- dTTP => dTDP. dTTP + H2O <=> dTDP + Orthophosphate (R02095, EC 3.6.1.5). Catalysed by apyrase: 115734230, 115752233; apyrase: 115732771.
- dTTP => dTMP. dTTP + H2O <=> dTMP + Diphosphate (R11323, EC 3.6.1.9). Catalysed by ectonucleotide pyrophosphatase/phosphodiesterase family member 1/3: 115749206.
- Xanthine => Xanthosine 5'-phosphate. Xanthosine 5'-phosphate + Diphosphate <=> Xanthine + 5-Phospho-alpha-D-ribose 1-diphosphate (R02142, EC 2.4.2.8). Catalysed by hypoxanthine phosphoribosyltransferase: 115739291.
- Xanthosine 5'-phosphate => Xanthosine. Xanthosine 5'-phosphate + H2O <=> Xanthosine + Orthophosphate (R02719, EC 3.1.3.5). Catalysed by 5'/3'-nucleotidase: 115728411, 115738051, 115744894.
- ATP => ADP. ATP + H2O <=> ADP + Orthophosphate (R00086, EC 3.6.1.15, 3.6.1.5). Catalysed by apyrase: 115734230, 115752233; nucleoside-triphosphatase: 115736349; apyrase: 115732771.
- ATP => AMP. ATP + H2O <=> AMP + Diphosphate (R00087, EC 3.6.1.9). Catalysed by ectonucleotide pyrophosphatase/phosphodiesterase family member 1/3: 115749206.
- GTP => GDP. GTP + H2O <=> GDP + Orthophosphate (R00335, EC 3.6.1.5). Catalysed by apyrase: 115734230, 115752233; apyrase: 115732771.
- GTP => GMP. GTP + H2O <=> GMP + Diphosphate (R00426, EC 3.6.1.9). Catalysed by ectonucleotide pyrophosphatase/phosphodiesterase family member 1/3: 115749206.
- UTP => UDP. UTP + H2O <=> UDP + Orthophosphate (R00159, EC 3.6.1.5). Catalysed by apyrase: 115734230, 115752233; apyrase: 115732771.
- UTP => UMP. UTP + H2O <=> UMP + Diphosphate (R00662, EC 3.6.1.9). Catalysed by ectonucleotide pyrophosphatase/phosphodiesterase family member 1/3: 115749206.
- CTP => CMP. CTP + H2O <=> CMP + Diphosphate (R00515, EC 3.6.1.9). Catalysed by ectonucleotide pyrophosphatase/phosphodiesterase family member 1/3: 115749206.
- CTP => CDP. CTP + H2O <=> CDP + Orthophosphate (R00569, EC 3.6.1.5). Catalysed by apyrase: 115734230, 115752233; apyrase: 115732771.
- XTP => Xanthosine 5'-phosphate. XTP + H2O <=> Xanthosine 5'-phosphate + Diphosphate (R02720, EC 3.6.1.66). Catalysed by XTP/dITP diphosphohydrolase: 115743364.
- dIDP <=> dITP. ATP + dIDP <=> ADP + dITP (R03530, EC 2.7.4.6). Catalysed by nucleoside-diphosphate kinase: 115726595, 115742823, 115747954, 115749470.
- dITP => 2'-Deoxyinosine 5'-phosphate. dITP + H2O <=> 2'-Deoxyinosine 5'-phosphate + Diphosphate (R03531, EC 3.6.1.66). Catalysed by XTP/dITP diphosphohydrolase: 115743364.
- 2'-Deoxyinosine 5'-phosphate => Deoxyinosine. 2'-Deoxyinosine 5'-phosphate + H2O <=> Deoxyinosine + Orthophosphate (R12958, EC 3.1.3.5, 3.1.3.89). Catalysed by 5'/3'-nucleotidase: 115728411, 115738051, 115744894; 5'-deoxynucleotidase: 115736217, 115756738.
- ITP => IDP. ITP + H2O <=> IDP + Orthophosphate (R00719, EC 3.6.1.5). Catalysed by apyrase: 115734230, 115752233; apyrase: 115732771.
- IDP <=> ITP. ATP + IDP <=> ADP + ITP (R00722, EC 2.7.4.6). Catalysed by nucleoside-diphosphate kinase: 115726595, 115742823, 115747954, 115749470.
- IDP => IMP. IDP + H2O <=> IMP + Orthophosphate (R00961, EC 3.6.1.5). Catalysed by apyrase: 115734230, 115752233; apyrase: 115732771.
- dAMP <=> dADP. ATP + dAMP <=> ADP + dADP (R01547, EC 2.7.4.3). Catalysed by adenylate kinase: 115739263, 115741317, 115741479, 115749617, 115749710, 115752564, 115754010; adenylate kinase: 115738328.
- dAMP => Deoxyadenosine. dAMP + H2O <=> Deoxyadenosine + Orthophosphate (R02088, EC 3.1.3.5, 3.1.3.89). Catalysed by 5'/3'-nucleotidase: 115728411, 115738051, 115744894; 5'-deoxynucleotidase: 115736217, 115756738.

The pathway described above: Nucleotide metabolism - Rhodamnia argentea (silver malletwood)
KEGG pathway rarg01232
Class: Pathway map

[Modules complete in this genome]
- Adenine ribonucleotide biosynthesis, IMP => ADP,ATP (M00049)
- Guanine ribonucleotide biosynthesis, IMP => GDP,GTP (M00050)
- Pyrimidine ribonucleotide biosynthesis, UMP => UDP/UTP,CDP/CTP (M00052)
- Deoxyribonucleotide biosynthesis, ADP/GDP/CDP/UDP => dATP/dGTP/dCTP/dUTP (M00053)
- Pyrimidine deoxyribonucleotide biosynthesis, UDP => dTTP (M00938)
